THIAZOLE-SYN-GS1 in an organism or community that the file does not name
Subsystem of GCA_013304445.1 (dienerlab/2026_strain_course), a genome-scale metabolic model of an organism or community that the file does not name. It holds 5 reactions and 5 genes.

1. 1-Deoxy-D-xylulose-5-phosphate pyruvate-lyase (carboxylating) (rxn03909_c0), EC 2.2.1.7
   H+ + Pyruvate + Glyceraldehyde3-phosphate → CO2 + 1-deoxy-D-xylulose5-phosphate  (cytosol)
   Genes: JAAITA010000001_1_321

2. thiazole synthase (rxn27289_c0), EC 2.8.1.10
   1-deoxy-D-xylulose5-phosphate + C-terminal Gly-NH-CH(2)-C(O)SH residue + Iminoglycine → 2 H2O + (2R,5Z)-4-methyl-5-[2-(phosphonatooxy)ethylidene]-2,5-dihydro-1,3-thiazole-2-carboxylate + C-terminal Gly-Gly residue  (cytosol)
   Genes: JAAITA010000001_1_237

3. 2-iminoacetate synthase (rxn90017_c0), EC 4.1.99.19
   NADPH + S-Adenosyl-L-methionine + L-Tyrosine → H+ + NADP + L-Methionine + 5'-Deoxyadenosine + Iminoglycine + p-Cresol  (cytosol)
   Genes: JAAITA010000001_1_236

4. RXN-9787 (rxn25837_c0), EC 2.8.1.7
   L-Cysteine + a [ThiI sulfur-carrier protein]-L-cysteine → L-Alanine + a ThiI persulfide  (cytosol)
   Genes: JAAITA010000001_1_342 or JAAITA010000004_1_175

5. RXN-9788 (rxn25838_c0), EC 2.8.1.7
   2 Reducedferredoxin + a ThiI persulfide + Adenylated-ThiS-Proteins → AMP + 2 Oxidizedferredoxin + a [ThiI sulfur-carrier protein]-L-cysteine + C-terminal Gly-NH-CH(2)-C(O)SH residue  (cytosol)
   Genes: JAAITA010000001_1_342 or JAAITA010000004_1_175